One subsystem of AGORA2 Bacillus cereus BAG2O 2, a genome-scale metabolic model of Bacillus cereus BAG2O 2, version 2.01: 10 reactions and 16 genes.

1. glutamate-1-semialdehyde aminotransferase, EC 5.4.3.8
   L-Glutamate 1-semialdehyde ⇌ 5-Amino-4-oxopentanoate  (cytosol)
   Genes: ICQ_RS01965 or ICQ_RS21155

2. Porphobilinogen Synthase, EC 4.2.1.24
   2 5-Amino-4-oxopentanoate → 2 H2O + H+ + Porphobilinogen  (cytosol)
   Genes: ICQ_RS21160

3. Hydroxymethylbilane Synthase, EC 2.5.1.61, 4.3.1.8
   H2O + 4 Porphobilinogen → Hydroxymethylbilane + 4 Ammonium  (cytosol)
   Genes: ICQ_RS21170

4. Uroporphyrinogen-Iii Synthase, EC 4.2.1.75
   Hydroxymethylbilane → H2O + Uroporphyrinogen III  (cytosol)
   Genes: (ICQ_RS21165 or WP_000992364.1 or ICQ_RS09620) or (ICQ_RS10685 or WP_000598145.1)

5. Uroporphyrinogen Decarboxylase (Uroporphyrinogen Iii), EC 4.1.1.37
   4 H+ + Uroporphyrinogen III → 4 CO2 + Coproporphyrinogen III  (cytosol)
   Genes: ICQ_RS04610

6. Coproporphyrinogen Oxidase (O2 Required), EC 1.3.3.3
   Coproporphyrinogen III + 2 H+ + O2 → 2 CO2 + 2 H2O + Protoporphyrinogen IX  (cytosol)
   Genes: ICQ_RS20450

7. protoporphyrin hydrolase, EC 1.3.3.4
   3 O2 + 2 Protoporphyrinogen IX → 6 H2O + 2 Protoporphyrin  (cytosol)
   Genes: ICQ_RS04620 or ICQ_RS11065

8. Ferrochelatase, Cytosol
   Fe2+ + Protoporphyrin → 2 H+ + Protoheme  (cytosol)
   Genes: ICQ_RS04615 or ICQ_RS04940

9. Heme O synthase, EC 2.5.1.-
   Farnesyl diphosphate + H2O + Protoheme → Heme O + Diphosphate  (cytosol)
   Genes: ICQ_RS18565

10. uroporphyrinogen decarboxylase (uroporphyrinogen I), EC 4.1.1.37
   UroporphyrinogenI + 4 H+ → 4 CO2 + Coproporphyrinogen I  (cytosol)
   Genes: ICQ_RS04610

Genes: ICQ_RS20450, ICQ_RS04615, ICQ_RS04940, ICQ_RS01965, ICQ_RS21155, ICQ_RS18565, ICQ_RS21170, ICQ_RS21160, ICQ_RS04620, ICQ_RS11065, ICQ_RS21165, WP_000992364.1, ICQ_RS09620, ICQ_RS10685, WP_000598145.1, ICQ_RS04610

Subsystem: Heme synthesis